m9-EX_glc_e:7.44Context_Model (extrevaro/e-merlin): Cell Envelope Biosynthesis, Lipid A Biosynthesis
Organism: Pseudomonas putida KT2440
15 reactions and 14 genes.
The model file names no subsystems; reactions are grouped by the subsystem or pathway that their identifiers have in BiGG, VMH, KEGG or MetaCyc, so a group may be only a fragment of its pathway.

1. UDP N acetylglucosamine acyltransferase  hydroxydecanoyl
   (R)-3-Hydroxydecanoyl-[acyl-carrier protein] + UDP-N-acetyl-D-glucosamine ⇌ Acyl carrier protein + UDP 3 O 3 hydroxydecanoyl N acetylglucosamine  (cytosol)
   Genes: PP_1603 and PP_1915

2. UDP 3 O acetylglucosamine deacetylase  hydroxydecanoil
   H2O + UDP 3 O 3 hydroxydecanoyl N acetylglucosamine → Acetate + UDP 3 O 3 hydroxydecanoyl D glucosamine  (cytosol)
   Genes: PP_1343

3. UDP 3 O  3 hydroxymyristoyl glucosamine acyltransferase
   (R)-3-Hydroxydodecanoyl-[acyl-carrier protein] + UDP 3 O 3 hydroxydecanoyl D glucosamine → Acyl carrier protein + H+ + UDP 2 3 3 hydroxydode decanoyl glucosamine  (cytosol)
   Genes: PP_1601

4. Lipid A disaccaride synthase
   2 3 3 hydroxydode decanoyl beta D glucosaminyl 1 phosphate + UDP 2 3 3 hydroxydode decanoyl glucosamine → H+ + Lipid A Disaccharide dode and decanoyl + UDP C9H11N2O12P2  (cytosol)
   Genes: PP_1604

5. Tetraacyldisaccharide 4 kinase
   ATP C10H12N5O13P3 + Lipid A Disaccharide dode and decanoyl → ADP C10H12N5O10P2 + H+ + Lipid IV A pseudomonas 2 3 2 3 Bis beta hydroxydeca dodecayl D glucosaminyl 1 6 beta D glucosamine 1 4 bisphosphate  (cytosol)
   Genes: PP_1900

6. Endotoxin Synthesis  lauroyl transferase kdo independent
   Dodecanoyl-ACP (n-C12:0ACP) + Lipid IV A pseudomonas 2 3 2 3 Bis beta hydroxydeca dodecayl D glucosaminyl 1 6 beta D glucosamine 1 4 bisphosphate → Acyl carrier protein + Lipid IV A with laurate  (cytosol)
   Genes: PP_0063 or PP_1735

7. Endotoxin Synthesis  myristoyl transferase  2  kdo independent
   Dodecanoyl-ACP (n-C12:0ACP) + Lipid IV A with laurate → Acyl carrier protein + Lipid A without kdo  (cytosol)
   Genes: PP_0063 or PP_1735

8. 3 deoxy D manno octulosonic acid transferase
   CMP-3-deoxy-D-manno-octulosonate + Lipid IV A pseudomonas 2 3 2 3 Bis beta hydroxydeca dodecayl D glucosaminyl 1 6 beta D glucosamine 1 4 bisphosphate → CMP C9H12N3O8P + H+ + KDO lipid IV A pseudomonas  (cytosol)
   Genes: PP_4928

9. 3 deoxy D manno octulosonic acid transferase
   CMP-3-deoxy-D-manno-octulosonate + KDO lipid IV A pseudomonas → CMP C9H12N3O8P + H+ + KDO 2 lipid IV A pseudomonas  (cytosol)
   Genes: PP_4928

10. Endotoxin Synthesis  lauroyl transferase
   Dodecanoyl-ACP (n-C12:0ACP) + KDO 2 lipid IV A pseudomonas → Acyl carrier protein + KDO 2 lipid IV A kt with laurate  (cytosol)
   Genes: PP_0063 or PP_1735

11. Endotoxin Synthesis  myristoyl transferase
   Dodecanoyl-ACP (n-C12:0ACP) + KDO 2 lipid IV A kt with laurate → Acyl carrier protein + KDO 2 lipid A  (cytosol)
   Genes: PP_0063 or PP_1735

12. Kdo 2  hexa acyl lipid A hydroxylase
   2 2-Oxoglutarate + KDO 2 lipid A + 2 O2 → 2 CO2 + KDO 2 lipid A hydroxilated + 2 Succinate  (cytosol)
   Genes: PP_2423 or PP_4570

13. Heptosyltransferase I  LPS core synthesis
   ADP-L-glycero-D-manno-heptose + KDO 2 lipid A hydroxilated → ADP C10H12N5O10P2 + H+ + Heptosyl kdo2 lipidA from pseudomonas  (cytosol)
   Genes: PP_0342

14. Heptosyltransferase II  LPS core synthesis
   ADP-L-glycero-D-manno-heptose + Heptosyl kdo2 lipidA from pseudomonas → ADP C10H12N5O10P2 + H+ + Heptosyl heptosyl kdo2 lipidA from pseudomonas  (cytosol)
   Genes: PP_0341

15. UDP sugar hydrolase pseudomonas specific
   H2O + UDP 2 3 3 hydroxydode decanoyl glucosamine → 2 H+ + 2 3 3 hydroxydode decanoyl beta D glucosaminyl 1 phosphate + UMP C9H11N2O9P  (cytosol)
   Genes: PP_2902